Ubiquinone and other terpenoid-quinone biosynthesis in Acinetobacter baumannii AYE
Subsystem of Acinetobacter baumannii AYE_GCF_000069245.1.seed (wupeng1998/PEAR), a genome-scale metabolic model of Acinetobacter baumannii AYE. It holds 14 reactions and 10 genes.
The model file names no subsystems; reactions are grouped by the subsystem or pathway that their identifiers have in BiGG, VMH, KEGG or MetaCyc, so a group may be only a fragment of its pathway.

1. 3-demethylubiquinone-9 3-o-methyltransferase (rxn11946_c0), EC 2.1.1.64
   S-Adenosyl-L-methionine + 2-Octaprenyl-3-methyl-5-hydroxy-6-methoxy-1,4-benzoquinone <=> S-Adenosyl-homocysteine + H+ + Ubiquinone-8  (cytosol)
   Genes: ubiG [WP_000080759.1] or ubiG [WP_000080759.1]

2. S-adenosyl-L-methionine:3-(all-trans-octaprenyl)benzene-1,2-diol 2-O-methyltransferase (rxn03395_c0), EC 2.1.1.222
   S-Adenosyl-L-methionine + 2-Octaprenyl-6-hydroxyphenol <=> S-Adenosyl-homocysteine + H+ + 2-Octaprenyl-6-methoxyphenol  (cytosol)
   Genes: ubiG [WP_000080759.1] or ubiG [WP_000080759.1]

3. rxn03396 (rxn03396_c0), EC 1.14.13.-
   NADPH + O2 + 2-Octaprenyl-6-methoxyphenol => H2O + NADP + H+ + 2-Octaprenyl-6-methoxy-1,4-benzoquinone  (cytosol)
   Genes: WP_001187365.1

4. L-Tyrosine:2-oxoglutarate aminotransferase (rxn00527_c0), EC 2.6.1.1, 2.6.1.5, 2.6.1.57
   2-Oxoglutarate + L-Tyrosine <=> L-Glutamate + p-hydroxyphenylpyruvate  (cytosol)
   Genes: FQU82_RS00920 [WP_000486246.1] or FQU82_RS00920 [WP_000486246.1] or WP_000383202.1 or WP_000218892.1

5. 4-Hydroxyphenylpyruvate:oxygen oxidoreductase (hydroxylating,decarboxylating) (rxn01827_c0), EC 1.13.11.27
   O2 + p-hydroxyphenylpyruvate => CO2 + Homogentisate  (cytosol)
   Genes: hppD [WP_000353163.1]

6. chorismate pyruvate-lyase (4-hydroxybenzoate-forming) (rxn00966_c0), EC 4.1.3.40
   Chorismate => Pyruvate + 4-Hydroxybenzoate  (cytosol)
   Genes: WP_001231791.1

7. solanesyl-diphosphate:4-hydroxybenzoate nonaprenyltransferase (rxn05034_c0), EC 2.5.1.39
   4-Hydroxybenzoate + Solanesyl diphosphate => PPi + H+ + Nonaprenyl-4-hydroxybenzoate  (cytosol)
   Genes: WP_000205474.1

8. all-trans-octaprenyl-diphosphate:4-hydroxybenzoate 3-octaprenyltransferase (rxn03893_c0), EC 2.5.1.-, 2.5.1.39
   4-Hydroxybenzoate + Farnesylfarnesylgeraniol => PPi + H+ + 3-Octaprenyl-4-hydroxybenzoate  (cytosol)
   Genes: WP_000205474.1

9. rxn03394 (rxn03394_c0), EC 1.14.13.-
   NADPH + O2 + H+ + 2-Octaprenylphenol => H2O + NADP + 2-Octaprenyl-6-hydroxyphenol  (cytosol)
   Genes: WP_000005666.1

10. Chorismate hydroxymutase (rxn01258_c0), EC 5.4.4.2, 5.4.99.6
   Chorismate <=> Isochorismate  (cytosol)
   Genes: WP_000983826.1 or WP_000983826.1

11. 2-succinyl-5-enolpyruvyl-6-hydroxy-3-cyclohexene-1-carboxylate synthase (rxn11702_c0), EC 2.2.1.9
   2-Oxoglutarate + H+ + Isochorismate => CO2 + 2-Succinyl-5-enolpyruvyl-6-hydroxy-3-cyclohexene-1-carboxylate  (cytosol)

12. 2-succinyl-6-hydroxy-2,4-cyclohexadiene-1-carboxylate synthase (rxn11703_c0), EC 4.2.99.20
   2-Succinyl-5-enolpyruvyl-6-hydroxy-3-cyclohexene-1-carboxylate => SHCHC + Pyruvate  (cytosol)

13. (1R,6R)-6-hydroxy-2-succinylcyclohexa-2,4-diene-1-carboxylate hydrolyase (2-succinylbenzoate-forming) (rxn02832_c0), EC 4.2.1.113
   SHCHC => H2O + Succinylbenzoate  (cytosol)

14. O-Succinylbenzoate:CoA ligase (AMP-forming) (rxn02831_c0), EC 6.2.1.26
   Succinylbenzoate + ATP + CoA => PPi + AMP + H+ + Succinylbenzoyl-CoA  (cytosol)

Genes: ubiG, WP_000205474.1, FQU82_RS00920, WP_000383202.1, WP_000218892.1, WP_001231791.1, hppD, WP_000005666.1, WP_000983826.1, WP_001187365.1